Tryptophan metabolism in Corynebacterium pseudotuberculosis 3/99-5
Subsystem of Path2Models BMID000000140262, a genome-scale metabolic model of Corynebacterium pseudotuberculosis 3/99-5. It holds 4 reactions and 4 genes.
The model assigns no subsystems; reactions are grouped by the KEGG pathway of their KEGG reaction, so a group may be only a fragment of its pathway. Arrows are two-way because the pipeline did not curate directions.

1. (S)-3-Hydroxybutanoyl-CoA hydro-lyase, EC 4.2.1.-, 4.2.1.116, 4.2.1.17, 4.2.1.55
   H2O + crotonoyl-CoA(4-) ⇌ (S)-3-hydroxybutanoyl-CoA(4-)  (intracellular)
   Genes: Cp3995_0621 or MetaCyc_GJTM_641_MONOMER

2. R02670, EC 1.11.1.21, 1.11.1.6
   2 H(+) + 2 hydrogen peroxide + 2 superoxide + Cinnavalininate ⇌ 2 3-hydroxyanthranilate + 4 dioxygen  (intracellular)
   Genes: Cp3995_0177

3. R04293
   H2O + quinolinate(2-) ⇌ cis,cis-2-amino-3-(3-oxoprop-1-enyl)but-2-enedioate  (intracellular)

4. Indole-3-acetamide amidohydrolase, EC 3.5.1.4
   H2O + indole-3-acetamide ⇌ NH4(+) + indole-3-acetate  (intracellular)
   Genes: MetaCyc_GJTM_2096_MONOMER

Genes: Cp3995_0621, MetaCyc_GJTM_641_MONOMER, Cp3995_0177, MetaCyc_GJTM_2096_MONOMER